One subsystem of Cecum.out.p_ctg.gfa.seq.fa.len.linear.fa.bin.762 (ParkinsonLab/ChickenGIT_modeling), a genome-scale metabolic model of an organism or community that the file does not name: 6 reactions and 6 genes.

1. ATP:acetate phosphotransferase, EC 2.7.2.1
   ATP + Acetate <=> ADP + Acetylphosphate  (cytosol)
   Genes: sequence_2_724194_725384 or sequence_2_725713_726882 or sequence_2_727138_728304

2. acetyl-CoA:phosphate acetyltransferase, EC 2.3.1.8
   Phosphate + Acetyl-CoA <=> CoA + Acetylphosphate  (cytosol)
   Genes: sequence_2_723036_724025

3. (S)-Lactate:NAD+ oxidoreductase, EC 1.1.1.27
   NAD + L-Lactate <=> H+ + Pyruvate + NADH  (cytosol)
   Genes: sequence_2_150147_151076

4. Acetyl-CoA:formate C-acetyltransferase, EC 2.3.1.54
   Pyruvate + CoA => Acetyl-CoA + Formate  (cytosol)
   Genes: sequence_2_283363_281141

5. 3-Mercaptolactate:NAD+ oxidoreductase, EC 1.1.1.27
   NAD + 3-Mercaptolactate <=> H+ + NADH + Mercaptopyruvate  (cytosol)
   Genes: sequence_2_150147_151076

6. propanoyl-CoA:formate C-propanoyltransferase, EC 2.3.1.54
   CoA + 2-Oxobutyrate => Formate + Propionyl-CoA  (cytosol)
   Genes: sequence_2_283363_281141

Genes: sequence_2_283363_281141, sequence_2_723036_724025, sequence_2_724194_725384, sequence_2_725713_726882, sequence_2_727138_728304, sequence_2_150147_151076

Subsystem: (S)-lactate fermentation to propanoate, acetate and hydrogen